D-glucarate degradation I in an organism or community that the file does not name
Subsystem of ecoli_k12_genome (kshitijtandon/fisabio-gapseq-workshop), a genome-scale metabolic model of an organism or community that the file does not name. It holds 7 reactions and 8 genes.

- D-Glucarate → H2O + 5-Dehydro-4-deoxy-D-glucarate in the cytosol. D-Glucarate hydro-lyase (EC 4.2.1.40), encoded by NP_417267.1 or NP_417268.1.
- 5-Dehydro-4-deoxy-D-glucarate ⇌ Pyruvate + Tartronate semialdehyde in the cytosol. 5-Dehydro-4-deoxy-D-glucarate tartronate-semialdehyde-lyase (EC 4.1.2.20), encoded by NP_416748.1 or NP_417595.1.
- Pyruvate + Tartronate semialdehyde ⇌ 2-Dehydro-3-deoxy-D-glucarate in the cytosol. rxn02346 (EC 4.1.2.20), encoded by NP_416748.1 or NP_417595.1.
- H+ + Tartronate semialdehyde + NADH → NAD + Glycerate in the cytosol. (R)-Glycerate:NAD+ oxidoreductase (EC 1.1.1.60), encoded by NP_415042.1 or NP_417594.3.
- ATP + Glycerate → H+ + ADP + 2-Phospho-D-glycerate in the cytosol. ATP:(R)-glycerate 2-phosphotransferase (EC 2.7.1.165), encoded by NP_415047.1 or NP_417593.4.
- H+ + Tartronate semialdehyde + NADPH → NADP + Glycerate in the cytosol. (R)-Glycerate:NADP+ oxidoreductase (EC 1.1.1.60), encoded by NP_415042.1 or NP_417594.3.
- D-Glucarate → H2O + 2-Dehydro-3-deoxy-D-glucarate in the cytosol. D-glucarate hydro-lyase (EC 4.2.1.40), encoded by NP_417267.1 or NP_417268.1.